Metabolic pathways - Panthera tigris altaica (Amur tiger) (part 7 of 14)
KEGG pathway ptg01100
Organism: Panthera tigris altaica (Amur tiger) (Eukaryotes > Animals > Mammals > Carnivora)
Projected from a reference pathway through KEGG orthologs, so not all of it need apply to this organism.

[Further reactions]
- 3-Oxo-OPC4-CoA <=> (+)-7-Isojasmonic acid CoA. (+)-7-Isojasmonic acid CoA + Acetyl-CoA <=> CoA + 3-Oxo-OPC4-CoA (R07899, EC 2.3.1.16). Catalysed by acetyl-CoA acyltransferase 1: ACAA1.
- Pyruvate <=> Oxaloacetate. ATP + Pyruvate + HCO3- <=> ADP + Orthophosphate + Oxaloacetate (R00344, EC 6.4.1.1). Catalysed by pyruvate carboxylase: PC (102971922).
- Citrate <=> Acetyl-CoA. ATP + Citrate + CoA <=> ADP + Orthophosphate + Acetyl-CoA + Oxaloacetate (R00352, EC 2.3.3.8). Catalysed by ATP citrate (pro-S)-lyase: ACLY (102954566).
- (2S)-Ethylmalonyl-CoA <=> (2R)-Ethylmalonyl-CoA (R09979, EC 5.1.99.1). Catalysed by methylmalonyl-CoA/ethylmalonyl-CoA epimerase: MCEE.
- 2-Oxoglutarate <=> L-Glutamate. L-Glutamate + NADP+ + H2O <=> 2-Oxoglutarate + Ammonia + NADPH + H+ (R00248, EC 1.4.1.3). Catalysed by glutamate dehydrogenase (NAD(P)+): GLUD1 (102953741).
- D-Erythrose 4-phosphate + Glycerone phosphate <=> Sedoheptulose 1,7-bisphosphate. Sedoheptulose 1,7-bisphosphate <=> Glycerone phosphate + D-Erythrose 4-phosphate (R01829, EC 4.1.2.13). Catalysed by fructose-bisphosphate aldolase, class I: ALDOC, ALDOA, ALDOB.
- 3-Methyl-2-oxobutanoic acid <=> L-Valine. L-Valine + 2-Oxoglutarate <=> 3-Methyl-2-oxobutanoic acid + L-Glutamate (R01214, EC 2.6.1.42). Catalysed by branched-chain amino acid aminotransferase: BCAT1, BCAT2.
- (S)-3-Methyl-2-oxopentanoic acid <=> L-Isoleucine. L-Isoleucine + 2-Oxoglutarate <=> (S)-3-Methyl-2-oxopentanoic acid + L-Glutamate (R02199, EC 2.6.1.42). Catalysed by branched-chain amino acid aminotransferase: BCAT1, BCAT2.
- D-Glycerate <=> 2-Phospho-D-glycerate. D-Glycerate + ATP <=> 2-Phospho-D-glycerate + ADP (R08572, EC 2.7.1.165). Catalysed by glycerate 2-kinase: GLYCTK (102967881).
- L-Glutamate <=> L-Glutamyl-tRNA(Glu). tRNA(Glu) + L-Glutamate + ATP <=> L-Glutamyl-tRNA(Glu) + Diphosphate + AMP (R05578, EC 6.1.1.17). Catalysed by glutamyl-tRNA synthetase: EARS2 (102958543); bifunctional glutamyl/prolyl-tRNA synthetase: EPRS (102962855).
- Malonyl-[acp] methyl ester <=> 3-Ketoglutaryl-[acp] methyl ester. Malonyl-[acp] methyl ester + Malonyl-[acyl-carrier protein] <=> 3-Ketoglutaryl-[acp] methyl ester + CO2 + Acyl-carrier protein (R10115, EC 2.3.1.179). Catalysed by 3-oxoacyl-[acyl-carrier-protein] synthase II: OXSM.
- Glutaryl-[acp] methyl ester <=> 3-Ketopimeloyl-[acp] methyl ester. Glutaryl-[acp] methyl ester + Malonyl-[acyl-carrier protein] <=> 3-Ketopimeloyl-[acp] methyl ester + CO2 + Acyl-carrier protein (R10119, EC 2.3.1.179). Catalysed by 3-oxoacyl-[acyl-carrier-protein] synthase II: OXSM.
- Uridine <=> alpha-D-Ribose 1-phosphate. Uridine + Orthophosphate <=> Uracil + alpha-D-Ribose 1-phosphate (R01876, EC 2.4.2.3). Catalysed by uridine phosphorylase: UPP1 (102952667).
- Riboflavin <=> FMN. ATP + Riboflavin <=> ADP + FMN (R00549, EC 2.7.1.26). Catalysed by riboflavin kinase: RFK (102961561).
- FMN <=> FAD. ATP + FMN <=> Diphosphate + FAD (R00161, EC 2.7.7.2). Catalysed by FAD synthetase: FLAD1 (102972098).
- 5-Methoxy-2-methyl-3-(all-trans-polyprenyl)benzene-1,4-diol <=> 3-Demethylubiquinol. 5-Methoxy-2-methyl-3-(all-trans-polyprenyl)benzene-1,4-diol + Reduced acceptor + Oxygen <=> 3-Demethylubiquinol + Acceptor + H2O (R12067, EC 1.14.99.60). Catalysed by 3-demethoxyubiquinol 3-hydroxylase: COQ7.
- L-Cystathionine <=> L-Homocysteine. L-Cystathionine + H2O <=> L-Homocysteine + Ammonia + Pyruvate (R01286, EC 4.4.1.13). Catalysed by kynurenine---oxoglutarate transaminase / cysteine-S-conjugate beta-lyase / glutamine---phenylpyruvate transaminase: KYAT1 (102956075), KYAT3 (102960707).
- L-Homocysteine <=> L-Methionine. 5-Methyltetrahydrofolate + L-Homocysteine <=> Tetrahydrofolate + L-Methionine (R00946, EC 2.1.1.13). Catalysed by 5-methyltetrahydrofolate--homocysteine methyltransferase: MTR (102962446).
- Cob(II)yrinate a,c diamide <=> Adenosyl cobyrinate a,c diamide. 2 ATP + 2 Cob(II)yrinate a,c diamide + [Reduced NADPH---hemoprotein reductase] <=> 2 Triphosphate + 2 Adenosyl cobyrinate a,c diamide + [Oxidized NADPH---hemoprotein reductase] (R12184, EC 2.5.1.17). Catalysed by cob(I)alamin adenosyltransferase: MMAB (102971925).
- 5-Carboxy-2-pentenoyl-CoA <=> (3S)-3-Hydroxyadipyl-CoA. 5-Carboxy-2-pentenoyl-CoA + H2O <=> (3S)-3-Hydroxyadipyl-CoA (R06942, EC 4.2.1.17). Catalysed by enoyl-CoA hydratase: ECHS1; enoyl-CoA hydratase / 3-hydroxyacyl-CoA dehydrogenase / 3,2-trans-enoyl-CoA isomerase: EHHADH; enoyl-CoA hydratase / long-chain 3-hydroxyacyl-CoA dehydrogenase: HADHA.
- (3S)-3-Hydroxyadipyl-CoA <=> 3-Oxoadipyl-CoA. (3S)-3-Hydroxyadipyl-CoA + NAD+ <=> 3-Oxoadipyl-CoA + NADH + H+ (R06941, EC 1.1.1.35). Catalysed by 3-hydroxyacyl-CoA dehydrogenase: HADH; enoyl-CoA hydratase / 3-hydroxyacyl-CoA dehydrogenase / 3,2-trans-enoyl-CoA isomerase: EHHADH.
- D-Fructose 6-phosphate <=> D-Mannose 6-phosphate. D-Mannose 6-phosphate <=> D-Fructose 6-phosphate (R00772, EC 5.3.1.8). Catalysed by mannose-6-phosphate isomerase: MPI (102968767).
- L-Galactose <=> L-Galactono-1,4-lactone. L-Galactose + NAD+ <=> L-Galactono-1,4-lactone + NADH + H+ (R07675, EC 1.1.1.122). Catalysed by D-threo-aldose 1-dehydrogenase: HSD17B14 (102970646).
- Oxaloacetate <=> L-Aspartate. L-Aspartate + 2-Oxoglutarate <=> Oxaloacetate + L-Glutamate (R00355, EC 2.6.1.1). Catalysed by aspartate aminotransferase, cytoplasmic: GOT1L1, GOT1; aspartate aminotransferase, mitochondrial: GOT2.
- Pyruvate <=> L-Alanine. L-Alanine + 2-Oxoglutarate <=> Pyruvate + L-Glutamate (R00258, EC 2.6.1.2). Catalysed by alanine transaminase: GPT (102949341), GPT2 (102962315).
- 7,8-Dihydroneopterin 3'-triphosphate <=> 6-Carboxy-5,6,7,8-tetrahydropterin. 7,8-Dihydroneopterin 3'-triphosphate + H2O <=> 6-Carboxy-5,6,7,8-tetrahydropterin + Acetaldehyde + Triphosphate (R09959, EC 4.1.2.50). Catalysed by 6-pyruvoyltetrahydropterin/6-carboxytetrahydropterin synthase: PTS.
- Acetate <=> Acetyl-CoA. ATP + Acetate + CoA <=> AMP + Diphosphate + Acetyl-CoA (R00235, EC 6.2.1.1). Catalysed by acetyl-CoA synthetase: ACSS1 (102953946), ACSS2 (102968506).
- 2-Oxo-3-hydroxy-4-phosphobutanoate <=> O-Phospho-4-hydroxy-L-threonine. O-Phospho-4-hydroxy-L-threonine + 2-Oxoglutarate <=> 2-Oxo-3-hydroxy-4-phosphobutanoate + L-Glutamate (R05085, EC 2.6.1.52). Catalysed by phosphoserine aminotransferase: PSAT1.
- Pyridoxine phosphate <=> Pyridoxal phosphate. Pyridoxine phosphate + Oxygen <=> Hydrogen peroxide + Pyridoxal phosphate (R00278, EC 1.4.3.5). Catalysed by pyridoxamine 5'-phosphate oxidase: PNPO (102950384).
- Thiamin monophosphate <=> Thiamine. Thiamin monophosphate + H2O <=> Thiamine + Orthophosphate (R02135, EC 3.1.3.1, 3.1.3.2). Catalysed by alkaline phosphatase: ALPL, ALPI; low molecular weight phosphotyrosine protein phosphatase: ACP1 (102965701).
- Thiamine <=> Thiamin diphosphate. ATP + Thiamine <=> AMP + Thiamin diphosphate (R00619, EC 2.7.6.2). Catalysed by thiamine pyrophosphokinase: TPK1 (102954963).
- L-Tryptophan <=> Tryptamine. L-Tryptophan <=> Tryptamine + CO2 (R00685, EC 4.1.1.105, 4.1.1.28). Catalysed by aromatic-L-amino-acid/L-tryptophan decarboxylase: DDC.
- 2-trans,6-trans-Farnesal <=> Farnesoic acid. 2-trans,6-trans-Farnesal + NAD+ + H2O <=> Farnesoic acid + NADH + H+ (R08146, EC 1.2.1.3). Catalysed by aldehyde dehydrogenase (NAD+): ALDH16A1, ALDH1B1, ALDH2, ALDH3A2.
- L-Threonine <=> 2-Oxobutanoate. L-Threonine <=> 2-Oxobutanoate + Ammonia (R00996, EC 4.3.1.19). Catalysed by L-serine/L-threonine ammonia-lyase: SDS (102954530), SDSL (102959658).
- L-Cystathionine <=> L-Cysteine. L-Cystathionine + H2O <=> L-Cysteine + Ammonia + 2-Oxobutanoate (R01001, EC 4.4.1.1). Catalysed by cystathionine gamma-lyase: CTH (102949336).
- L-Tyrosine <=> Tyramine. L-Tyrosine <=> Tyramine + CO2 (R00736, EC 4.1.1.28). Catalysed by aromatic-L-amino-acid/L-tryptophan decarboxylase: DDC.
- Ammonia <=> L-Glutamine. ATP + L-Glutamate + Ammonia <=> ADP + Orthophosphate + L-Glutamine (R00253, EC 6.3.1.2). Catalysed by glutamine synthetase: GLUL (102962409).
- (2R)-3-Sulfolactate <=> 3-Sulfopyruvate. (2R)-3-Sulfolactate + NAD+ <=> 3-Sulfopyruvate + NADH + H+ (R07136, EC 1.1.1.37). Catalysed by malate dehydrogenase: MDH1; malate dehydrogenase: MDH2.
- N-Acetylornithine <=> L-Ornithine. N-Acetylornithine + H2O <=> Acetate + L-Ornithine (R00669, EC 3.5.1.14). Catalysed by aminoacylase: ACY1 (102948715).
- L-Aspartate <=> beta-Alanine. L-Aspartate <=> beta-Alanine + CO2 (R00489, EC 4.1.1.11, 4.1.1.15). Catalysed by glutamate decarboxylase: GAD2, 102958633, GAD1; sulfinoalanine decarboxylase / aspartate 1-decarboxylase: CSAD (102952351), GADL1 (102952401).
- Acetoacetate <=> (R)-3-Hydroxybutanoate. (R)-3-Hydroxybutanoate + NAD+ <=> Acetoacetate + NADH + H+ (R01361, EC 1.1.1.30). Catalysed by 3-hydroxybutyrate dehydrogenase: BDH1 (102972595).
- Sarcosine <=> Glycine. Sarcosine + H2O + Oxygen <=> Glycine + Formaldehyde + Hydrogen peroxide (R00610, EC 1.5.3.1). Catalysed by sarcosine oxidase / L-pipecolate oxidase: PIPOX (102957447).
- L-Serine <=> Pyruvate. L-Serine <=> Pyruvate + Ammonia (R00220, EC 4.3.1.17, 4.3.1.19). Catalysed by L-serine/L-threonine ammonia-lyase: SDS, SDSL.
- Spermine <=> 3-Aminopropanal. Spermine + Oxygen + H2O <=> Spermidine + 3-Aminopropanal + Hydrogen peroxide (R09076, EC 1.5.3.16). Catalysed by spermine oxidase: SMOX (102953447).
- 3-Aminopropanal <=> beta-Alanine. 3-Aminopropanal + NAD+ + H2O <=> beta-Alanine + NADH + H+ (R00904, EC 1.2.1.3, 1.2.1.5). Catalysed by aldehyde dehydrogenase (NAD+): ALDH16A1, ALDH1B1, ALDH2, ALDH3A2; aldehyde dehydrogenase (NAD(P)+): ALDH3A1 (102953099), ALDH3B2 (102964294), ALDH3B1 (102969525); aldehyde dehydrogenase family 9 member A1: ALDH9A1; aldehyde dehydrogenase family 7 member A1: ALDH7A1.
- Caffeine <=> 1,7-Dimethylxanthine. Caffeine + NADPH + Oxygen + H+ <=> 1,7-Dimethylxanthine + NADP+ + Formaldehyde + H2O (R07939, EC 1.14.14.1). Catalysed by cytochrome P450 family 1 subfamily A2: 102966939.
- dTDP-glucose <=> dTDP-4-oxo-6-deoxy-D-glucose. dTDP-glucose <=> dTDP-4-oxo-6-deoxy-D-glucose + H2O (R06513, EC 4.2.1.46). Catalysed by dTDP-glucose 4,6-dehydratase: TGDS (102965483).
- N-Acetyl-alpha-D-galactosamine 1-phosphate <=> UDP-N-acetyl-D-galactosamine. UTP + N-Acetyl-alpha-D-galactosamine 1-phosphate <=> Diphosphate + UDP-N-acetyl-D-galactosamine (R10183, EC 2.7.7.83). Catalysed by UDP-N-acetylglucosamine/UDP-N-acetylgalactosamine diphosphorylase: UAP1, UAP1L1.
- Glycerone <=> Glycerone phosphate. ATP + Glycerone <=> ADP + Glycerone phosphate (R01011, EC 2.7.1.29). Catalysed by triose/dihydroxyacetone kinase / FAD-AMP lyase (cyclizing): TKFC (102958008).
- L-Arginine <=> Agmatine. L-Arginine <=> Agmatine + CO2 (R00566, EC 4.1.1.19). Catalysed by arginine decarboxylase: AZIN2 (102948943).
- (S)-Malate <=> Pyruvate + CO2. (S)-Malate + NADP+ <=> Pyruvate + CO2 + NADPH + H+ (R00216, EC 1.1.1.40). Catalysed by malate dehydrogenase (oxaloacetate-decarboxylating)(NADP+): ME3 (102954720), ME1 (102965529).
- Sulfate <=> Adenylyl sulfate. ATP + Sulfate <=> Diphosphate + Adenylyl sulfate (R00529, EC 2.7.7.4). Catalysed by 3'-phosphoadenosine 5'-phosphosulfate synthase: PAPSS2 (102957567), PAPSS1 (102972837).
- Adenylyl sulfate <=> 3'-Phosphoadenylyl sulfate. ATP + Adenylyl sulfate <=> ADP + 3'-Phosphoadenylyl sulfate (R00509, EC 2.7.1.25). Catalysed by 3'-phosphoadenosine 5'-phosphosulfate synthase: PAPSS2, PAPSS1.
- 2,5-Dioxopentanoate <=> 2-Oxoglutarate. 2,5-Dioxopentanoate + NADP+ + H2O <=> 2-Oxoglutarate + NADPH + H+ (R00264, EC 1.2.1.3). Catalysed by aldehyde dehydrogenase (NAD+): ALDH16A1, ALDH1B1, ALDH2, ALDH3A2.
- Phenylpyruvate <=> L-Phenylalanine. L-Phenylalanine + 2-Oxoglutarate <=> Phenylpyruvate + L-Glutamate (R00694, EC 2.6.1.1, 2.6.1.5). Catalysed by tyrosine aminotransferase: TAT; aspartate aminotransferase, cytoplasmic: GOT1L1, GOT1; aspartate aminotransferase, mitochondrial: GOT2.
- alpha-D-Glucose 6-phosphate <=> D-Glucose 1-phosphate. D-Glucose 1-phosphate <=> alpha-D-Glucose 6-phosphate (R00959, EC 5.4.2.2). Catalysed by phosphoglucomutase: PGM1; phosphoglucomutase / phosphopentomutase: PGM2 (102948905).
- Dihydrolipoylprotein <=> Enzyme N6-(dihydrolipoyl)lysine. Dihydrolipoylprotein + Lipoyl-carrier protein E2 <=> Glycine cleavage system H + Enzyme N6-(dihydrolipoyl)lysine (R12432, EC 2.3.1.204). Catalysed by lipoyltransferase 1: LIPT1.
- L-Glutamate 5-semialdehyde <=> L-Glutamate. L-Glutamate 5-semialdehyde + NADP+ + H2O <=> L-Glutamate + NADPH + H+ (R13148, EC 1.2.1.88). Catalysed by 1-pyrroline-5-carboxylate dehydrogenase: ALDH4A1 (102958261).
- D-Mannose 6-phosphate <=> 3-Deoxy-D-glycero-D-galacto-non-2-ulopyranosonate 9-phosphate. Phosphoenolpyruvate + D-Mannose 6-phosphate + H2O <=> 3-Deoxy-D-glycero-D-galacto-non-2-ulopyranosonate 9-phosphate + Orthophosphate (R11439, EC 2.5.1.132). Catalysed by sialic acid synthase: NANS.
- 3-Deoxy-D-glycero-D-galacto-non-2-ulopyranosonate <=> CMP-3-deoxy-D-glycero-D-galacto-non-2-ulopyranosonate. CTP + 3-Deoxy-D-glycero-D-galacto-non-2-ulopyranosonate <=> Diphosphate + CMP-3-deoxy-D-glycero-D-galacto-non-2-ulopyranosonate (R11441, EC 2.7.7.92). Catalysed by N-acylneuraminate/3-deoxy-D-glycero-D-galacto-nononate cytidylyltransferase: CMAS.
- UDP-glucuronate <=> UDP-D-xylose. UDP-glucuronate <=> UDP-D-xylose + CO2 (R01384, EC 4.1.1.35). Catalysed by UDP-glucuronate decarboxylase: UXS1 (102962328).
- myo-Inositol <=> D-Glucuronate. myo-Inositol + Oxygen <=> D-Glucuronate + H2O (R01184, EC 1.13.99.1). Catalysed by inositol oxygenase: MIOX (102951815).
- N-Acetyl-D-glucosamine <=> N-Acetyl-D-glucosamine 6-phosphate. ATP + N-Acetyl-D-glucosamine <=> ADP + N-Acetyl-D-glucosamine 6-phosphate (R01201, EC 2.7.1.59). Catalysed by N-acetylglucosamine kinase: NAGK (102958821).
- L-Ornithine <=> Putrescine. L-Ornithine <=> Putrescine + CO2 (R00670, EC 4.1.1.17). Catalysed by ornithine decarboxylase: ODC1 (102950564), 102970178.
- Lc3Cer <=> Paragloboside. UDP-D-galactose + Lc3Cer <=> UDP + Paragloboside (R05977, EC 2.4.1.275, 2.4.1.-). Catalysed by beta-1,4-galactosyltransferase 1: B4GALT1; beta-1,4-galactosyltransferase 2: B4GALT2; beta-1,4-galactosyltransferase 3: B4GALT3; beta-1,4-galactosyltransferase 4: B4GALT4 (102966539).
- Hexadecanoic acid <=> Palmitoyl-CoA. ATP + Hexadecanoic acid + CoA <=> AMP + Palmitoyl-CoA + Diphosphate (R01280, EC 6.2.1.3). Catalysed by long-chain-fatty-acid---CoA ligase: ACSL4 (102950502), ACSL1 (102953211), ACSL5 (102963387), ACSL6 (102966851), ACSL3 (102970431); long-chain-fatty-acid---CoA ligase: 102953554, 102953841, ACSBG1 (102968570).
- Ubiquinone + NADH + H+ => Ubiquinol + NAD+. Ubiquinone + NADH + H+ + 4 H+ <=> Ubiquinol + NAD+ + 4 H+ (R11945, EC 7.1.1.2). Catalysed by NADH dehydrogenase (ubiquinone) Fe-S protein 1: NDUFS1 (102951216); NADH dehydrogenase (ubiquinone) Fe-S protein 2: NDUFS2 (102956606); NADH dehydrogenase (ubiquinone) Fe-S protein 3: NDUFS3 (102967222); NADH dehydrogenase (ubiquinone) Fe-S protein 7: NDUFS7 (102972527); NADH dehydrogenase (ubiquinone) Fe-S protein 8: 102950278, NDUFS8 (102963800); NADH dehydrogenase (ubiquinone) flavoprotein 1: NDUFV1 (102964581); NADH dehydrogenase (ubiquinone) flavoprotein 2: NDUFV2 (102966551).
- Ubiquinone + Succinate <=> Ubiquinol + Fumarate (R13223, EC 1.3.5.1). Catalysed by succinate dehydrogenase (ubiquinone) flavoprotein subunit: SDHA; succinate dehydrogenase (ubiquinone) iron-sulfur subunit: SDHB.
- D-Ribose 5-phosphate <=> 5-Phospho-alpha-D-ribose 1-diphosphate. ATP + D-Ribose 5-phosphate <=> AMP + 5-Phospho-alpha-D-ribose 1-diphosphate (R01049, EC 2.7.6.1). Catalysed by ribose-phosphate pyrophosphokinase: PRPS1 (102956585), PRPS2 (102968006), PRPS1L1 (102973046).
- (Glc)3 (GlcNAc)2 (Man)9 (PP-Dol)1 + Protein asparagine <=> Dolichyl diphosphate + (Glc)3 (GlcNAc)2 (Man)9 (Asn)1. Protein asparagine + G00008 <=> Dolichyl diphosphate + G00009 (R05976, EC 2.4.99.18). Catalysed by dolichyl-diphosphooligosaccharide---protein glycosyltransferase subunit 4: OST4 (102963397); dolichyl-diphosphooligosaccharide---protein glycosyltransferase: STT3A (102949644), STT3B (102952968); dolichyl-diphosphooligosaccharide---protein glycosyltransferase subunit 1 (ribophorin I): RPN1 (102948522); dolichyl-diphosphooligosaccharide---protein glycosyltransferase subunit 2 (ribophorin II): RPN2 (102970789); dolichyl-diphosphooligosaccharide---protein glycosyltransferase subunit DAD1/OST2: DAD1 (102961657); dolichyl-diphosphooligosaccharide---protein glycosyltransferase subunit DDOST/WBP1: DDOST (102956282).
- ADP + Orthophosphate <=> ATP + H2O. ATP + H2O <=> ADP + Orthophosphate (R00086, EC 3.6.1.15, 3.6.1.5, 3.6.1.-). Catalysed by adenosinetriphosphatase: ENTPD2 (102962601); apyrase: ENTPD8 (102953346), ENTPD1 (102960243), ENTPD3 (102962344); nucleoside-triphosphatase: NTPCR (107180370).
- Malonyl-[acyl-carrier protein] + Hexadecanoyl-[acp] <=> 3-Oxostearoyl-[acp]. Hexadecanoyl-[acp] + Malonyl-[acyl-carrier protein] <=> 3-Oxostearoyl-[acp] + Acyl-carrier protein + CO2 (R07762, EC 2.3.1.179, 2.3.1.199). Catalysed by 3-oxoacyl-[acyl-carrier-protein] synthase II: OXSM; elongation of very long chain fatty acids protein 6: ELOVL6 (102959362).
- Tetradecanoyl-[acp] <=> Tetradecanoic acid. Tetradecanoyl-[acp] + H2O <=> Acyl-carrier protein + Tetradecanoic acid (R08159, EC 3.1.2.14). Catalysed by fatty acid synthase, animal type: FASN.
- Hexadecanoyl-[acp] <=> Hexadecanoic acid. Hexadecanoyl-[acp] + H2O <=> Acyl-carrier protein + Hexadecanoic acid (R01706, EC 2.3.1.85). Catalysed by fatty acid synthase, animal type: FASN.
- Hexadecanoic acid <=> Palmitoyl-CoA. Palmitoyl-CoA + H2O <=> CoA + Hexadecanoic acid (R01274, EC 3.1.2.2, 3.1.2.22). Catalysed by acyl-coenzyme A thioesterase 1/2/4: 102962890, 102963445; palmitoyl-protein thioesterase: PPT1 (102963070), PPT2 (102971153); acyl-coenzyme A thioesterase 7: ACOT7 (102956825).
- Palmitoyl-CoA + Retinol <=> CoA + Retinyl palmitate (R02367, EC 2.3.1.76). Catalysed by diacylglycerol O-acyltransferase 1: DGAT1; diacylglycerol O-acyltransferase 2-like protein 4: AWAT2 (102972443).
- Links Retinyl palmitate and Hexadecanoic acid + Retinol. Retinyl palmitate + H2O <=> Retinol + Hexadecanoic acid (R02368, EC 3.1.1.-). Catalysed by patatin-like phospholipase domain-containing protein 4: PNPLA4 (102956586).
- Retinol <=> Retinal. Retinol + NAD+ <=> Retinal + NADH + H+ (R02124, EC 1.1.1.1, 1.1.1.105). Catalysed by S-(hydroxymethyl)glutathione dehydrogenase / alcohol dehydrogenase: ADH5 (102971488); retinol dehydrogenase / 3alpha-hydroxysteroid dehydrogenase: DHRS9; retinol dehydrogenase 16: 102948540; 17beta-estradiol 17-dehydrogenase / all-trans-retinol dehydrogenase (NAD+) / 3alpha(17beta)-hydroxysteroid dehydrogenase (NAD+): HSD17B6; alcohol dehydrogenase 1/7: 102970414; alcohol dehydrogenase 4: ADH4 (102971197); all-trans-retinol dehydrogenase (NAD+): SDR16C5 (102959434); dehydrogenase/reductase SDR family member 7C: DHRS7C (102953228).
- Retinal <=> beta-Carotene. beta-Carotene + Oxygen <=> 2 Retinal (R00032, EC 1.13.11.63). Catalysed by beta-carotene 15,15'-dioxygenase: BCO1 (102959940).
- Retinal <=> Retinoate. Retinal + NAD+ + H2O <=> Retinoate + NADH + H+ (R02123, EC 1.2.1.36). Catalysed by retinal dehydrogenase: ALDH1A2 (102949007), ALDH1A1 (102949855), ALDH1A3 (102952022).
- Retinoate <=> all-trans-4-Hydroxyretinoic acid. Retinoate + [Reduced NADPH---hemoprotein reductase] + Oxygen <=> all-trans-4-Hydroxyretinoic acid + [Oxidized NADPH---hemoprotein reductase] + H2O (R08392, EC 1.14.14.1, 1.14.14.-). Catalysed by cytochrome P450 family 1 subfamily A1: 102966263; cytochrome P450 family 1 subfamily A2: 102966939; cytochrome P450 family 2 subfamily A: 102960454, 102964639; cytochrome P450 family 2 subfamily C: 102957879, 102958169; cytochrome P450 family 2 subfamily S1: 102950389; cytochrome P450 family 3 subfamily A: CYP3A131 (102957386), 102957670; cytochrome P450 family 26 subfamily A: 102972644; cytochrome P450 family 26 subfamily B: 102959380; cytochrome P450 family 26 subfamily C: 102972355.
- Retinal <=> Retinoate. Retinal + Oxygen + H2O <=> Retinoate + Hydrogen peroxide (R02125, EC 1.2.3.1). Catalysed by aldehyde oxidase: AOX1 (102949513), 102967431.
- Links Retinol and Retinyl ester. Acyl-CoA + Retinol <=> CoA + Retinyl ester (R02366, EC 2.3.1.76). Catalysed by diacylglycerol O-acyltransferase 1: DGAT1; diacylglycerol O-acyltransferase 2-like protein 4: AWAT2.
- Links Retinyl ester and 11-cis-Retinol. Retinyl ester + H2O <=> 11-cis-Retinol + Fatty acid (R08388, EC 3.1.1.64). Catalysed by retinoid isomerohydrolase / lutein isomerase: RPE65 (102952948).
- 11-cis-Retinol <=> 11-cis-Retinyl palmitate. Palmitoyl-CoA + 11-cis-Retinol <=> CoA + 11-cis-Retinyl palmitate (R08381, EC 2.3.1.76). Catalysed by diacylglycerol O-acyltransferase 1: DGAT1.
- 11-cis-Retinol <=> 11-cis-Retinyl palmitate. Palmitoylphosphatidylcholine + 11-cis-Retinol <=> 11-cis-Retinyl palmitate + 2-Acyl-sn-glycero-3-phosphocholine (R08389, EC 2.3.1.135). Catalysed by phosphatidylcholine-retinol O-acyltransferase: LRAT (102965792).
- Retinol <=> Retinal. Retinol + NADP+ <=> Retinal + NADPH + H+ (R08379, EC 1.1.1.300, 1.1.1.-). Catalysed by short-chain dehydrogenase/reductase 3: DHRS3 (102970609); dehydrogenase/reductase SDR family member 4: DHRS4 (102951758); retinol dehydrogenase 8: RDH8 (102962622); retinol dehydrogenase 10: RDH10 (102964325); retinol dehydrogenase 11: RDH11 (102958792); retinol dehydrogenase 12: RDH12 (102958225); retinol dehydrogenase 13: RDH13 (102961855).
- Links Retinol and Retinyl ester. Phosphatidylcholine + Retinol <=> 2-Acyl-sn-glycero-3-phosphocholine + Retinyl ester (R08387, EC 2.3.1.135). Catalysed by phosphatidylcholine-retinol O-acyltransferase: LRAT.
- CoA <=> Acyl-carrier protein. CoA + Apo-[acyl-carrier protein] <=> Adenosine 3',5'-bisphosphate + Acyl-carrier protein (R01625, EC 2.7.8.-). Catalysed by 4'-phosphopantetheinyl transferase: AASDHPPT (102949067).
- Pantetheine 4'-phosphate <=> Dephospho-CoA. Dephospho-CoA + H2O <=> Pantetheine 4'-phosphate + AMP (R03036, EC 3.6.1.9). Catalysed by ectonucleotide pyrophosphatase/phosphodiesterase family member 1/3: ENPP1 (102949274), ENPP3 (102951057).
- Acetyl-CoA <=> Malonyl-CoA. Malonyl-CoA <=> Acetyl-CoA + CO2 (R00233, EC 4.1.1.9). Catalysed by malonyl-CoA decarboxylase: MLYCD (102957973).
- Malonyl-CoA <=> Very-long-chain 3-oxoacyl-CoA. Very-long-chain acyl-CoA + Malonyl-CoA <=> Very-long-chain 3-oxoacyl-CoA + CO2 + CoA (R10825, EC 2.3.1.199). Catalysed by elongation of very long chain fatty acids protein 6: ELOVL6; elongation of very long chain fatty acids protein 2: ELOVL2 (102972782); elongation of very long chain fatty acids protein 5: ELOVL5 (102960399); elongation of very long chain fatty acids protein 1: ELOVL1 (102970388); elongation of very long chain fatty acids protein 3: ELOVL3 (102960047); elongation of very long chain fatty acids protein 4: ELOVL4 (102960657); elongation of very long chain fatty acids protein 7: ELOVL7 (102963086).
- Acetoacetyl-CoA <=> Acetoacetate. Succinyl-CoA + Acetoacetate <=> Succinate + Acetoacetyl-CoA (R00410, EC 2.8.3.5). Catalysed by 3-oxoacid CoA-transferase: OXCT1 (102967466).
- Acetoacetyl-CoA <=> Acetoacetate. ATP + Acetoacetate + CoA <=> AMP + Diphosphate + Acetoacetyl-CoA (R01357, EC 6.2.1.16). Catalysed by acetoacetyl-CoA synthetase: AACS (102961924).
- Cholesterol <=> Cholesterol sulfate. Cholesterol + Sulfate <=> Cholesterol sulfate + H2O (R08941, EC 3.1.6.2). Catalysed by steryl-sulfatase: STS (102957816).
- Cholesterol <=> Cholesterol sulfate. Cholesterol + 3'-Phosphoadenylyl sulfate <=> Cholesterol sulfate + Adenosine 3',5'-bisphosphate (R08977, EC 2.8.2.2). Catalysed by alcohol sulfotransferase: SULT2B1 (107180097).
- 3alpha,7alpha-Dihydroxy-5beta-cholestane <=> 3alpha,7alpha,12alpha-Trihydroxy-5beta-cholestane. 3alpha,7alpha-Dihydroxy-5beta-cholestane + [Reduced NADPH---hemoprotein reductase] + Oxygen <=> 3alpha,7alpha,12alpha-Trihydroxy-5beta-cholestane + [Oxidized NADPH---hemoprotein reductase] + H2O (R07204, EC 1.14.14.139). Catalysed by sterol 12-alpha-hydroxylase: 102956513.
- Chenodeoxycholoyl-CoA <=> Chenodeoxycholate. Chenodeoxycholoyl-CoA + AMP + Diphosphate <=> Chenodeoxycholate + CoA + ATP (R08743, EC 6.2.1.7). Catalysed by solute carrier family 27 (fatty acid transporter), member 5: SLC27A5.
- Episterol <=> 5,7,24(28)-Ergostatrienol. Episterol + 2 Ferrocytochrome b5 + Oxygen + 2 H+ <=> 5,7,24(28)-Ergostatrienol + 2 Ferricytochrome b5 + 2 H2O (R07505). Catalysed by Delta7-sterol 5-desaturase: SC5D.
- 24-Methylenecholesterol <=> 24-epi-Campesterol. 24-Methylenecholesterol + NADPH + H+ <=> 24-epi-Campesterol + NADP+ (R11096, EC 1.3.1.-). Catalysed by Delta24-sterol reductase: DHCR24.
- beta-Alanine <=> beta-Alanyl-L-lysine. ATP + L-Lysine + beta-Alanine <=> ADP + Orthophosphate + beta-Alanyl-L-lysine (R00910, EC 6.3.2.11). Catalysed by carnosine synthase: CARNS1 (102953183).
- beta-Alanine <=> Carnosine. ATP + L-Histidine + beta-Alanine <=> ADP + Orthophosphate + Carnosine (R01164, EC 6.3.2.11). Catalysed by carnosine synthase: CARNS1.
- Carnosine <=> beta-Alanyl-N(pi)-methyl-L-histidine. S-Adenosyl-L-methionine + Carnosine <=> S-Adenosyl-L-homocysteine + beta-Alanyl-N(pi)-methyl-L-histidine (R02144, EC 2.1.1.22). Catalysed by carnosine N-methyltransferase: CARNMT1 (102950954).
- beta-Alanine <=> Carnosine. Carnosine + H2O <=> beta-Alanine + L-Histidine (R01166, EC 3.4.13.18, 3.4.13.20). Catalysed by beta-Ala-His dipeptidase: CNDP1 (102964440); cytosolic nonspecific dipeptidase: CNDP2 (102964722).
- beta-Alanine + N(pi)-Methyl-L-histidine <=> beta-Alanyl-N(pi)-methyl-L-histidine. ATP + N(pi)-Methyl-L-histidine + beta-Alanine <=> ADP + Orthophosphate + beta-Alanyl-N(pi)-methyl-L-histidine (R03286, EC 6.3.2.11). Catalysed by carnosine synthase: CARNS1.
- beta-Alanine + N(pi)-Methyl-L-histidine <=> beta-Alanyl-N(pi)-methyl-L-histidine. beta-Alanyl-N(pi)-methyl-L-histidine + H2O <=> beta-Alanine + N(pi)-Methyl-L-histidine (R03288, EC 3.4.13.20). Catalysed by beta-Ala-His dipeptidase: CNDP1.
- 3-Oxopropanoate <=> beta-Alanine. beta-Alanine + 2-Oxoglutarate <=> 3-Oxopropanoate + L-Glutamate (R00908, EC 2.6.1.19). Catalysed by 4-aminobutyrate aminotransferase / (S)-3-amino-2-methylpropionate transaminase: ABAT.
- Propanoyl-CoA <=> (S)-Methylmalonyl-CoA. (S)-Methylmalonyl-CoA <=> Propanoyl-CoA + CO2 (R00923, EC 4.1.1.-). Catalysed by ethylmalonyl-CoA/methylmalonyl-CoA decarboxylase: ECHDC1 (102958239).
- Methylmalonate <=> (R)-Methylmalonyl-CoA. Methylmalonate + CoA + ATP <=> (R)-Methylmalonyl-CoA + AMP + Diphosphate (R03383, EC 6.2.1.-). Catalysed by malonyl-CoA/methylmalonyl-CoA synthetase: ACSF3 (102952439).
- Propanoyl-CoA <=> 2-Methylacetoacetyl-CoA. Propanoyl-CoA + Acetyl-CoA <=> CoA + 2-Methylacetoacetyl-CoA (R00927, EC 2.3.1.16). Catalysed by acetyl-CoA acyltransferase 2: ACAA2; acetyl-CoA acyltransferase: HADHB; acetyl-CoA acyltransferase 1: ACAA1.
- Propanoyl-CoA <=> Enzyme N6-(S-propyldihydrolipoyl)lysine. Propanoyl-CoA + Enzyme N6-(dihydrolipoyl)lysine <=> CoA + Enzyme N6-(S-propyldihydrolipoyl)lysine (R10998, EC 2.3.1.168). Catalysed by 2-oxoisovalerate dehydrogenase E2 component (dihydrolipoyl transacylase): DBT.
- 2,5-Dichloro-4-oxohex-2-enedioate <=> 2,5-Dichloro-carboxymethylenebut-2-en-4-olide. 2,5-Dichloro-carboxymethylenebut-2-en-4-olide + H2O <=> 2,5-Dichloro-4-oxohex-2-enedioate (R06835, EC 3.1.1.45). Catalysed by carboxymethylenebutenolidase: CMBL (102954584).
- L-Glutamate <=> L-Glutamine. L-Glutamine + H2O <=> L-Glutamate + Ammonia (R00256, EC 3.5.1.2, 6.3.5.5). Catalysed by glutaminase: GLS (102967942), GLS2 (102968848); carbamoyl-phosphate synthase / aspartate carbamoyltransferase / dihydroorotase: CAD.
- 2-Oxoglutaramate <=> 2-Oxoglutarate. 2-Oxoglutaramate + H2O <=> 2-Oxoglutarate + Ammonia (R00269, EC 3.5.1.3). Catalysed by omega-amidase: NIT2 (102969233).
- L-Glutamate <=> (S)-1-Pyrroline-5-carboxylate. (S)-1-Pyrroline-5-carboxylate + NAD+ + 2 H2O <=> L-Glutamate + NADH + H+ (R00707, EC 1.2.1.88). Catalysed by 1-pyrroline-5-carboxylate dehydrogenase: ALDH4A1.
- 2-Oxoglutarate <=> L-Glutamate. L-Glutamate + NAD+ + H2O <=> 2-Oxoglutarate + Ammonia + NADH + H+ (R00243, EC 1.4.1.3). Catalysed by glutamate dehydrogenase (NAD(P)+): GLUD1.
- Glycine + 2-Oxoglutarate <=> Glyoxylate + L-Glutamate. Glycine + H2O + Oxygen <=> Glyoxylate + Ammonia + Hydrogen peroxide (R00366, EC 1.4.3.3). Catalysed by D-amino-acid oxidase: DAO (102965053).
